Pyrimidine metabolism in an organism or community that the file does not name
Subsystem of SRR9274702.asm1 (Gibbons-Lab/2021_microbiome_course_data), a genome-scale metabolic model of an organism or community that the file does not name. It holds 5 reactions and 3 genes.
The model file names no subsystems; reactions are grouped by the subsystem or pathway that their identifiers have in BiGG, VMH, KEGG or MetaCyc, so a group may be only a fragment of its pathway.

1. DCMP deaminase, EC 3.5.4.12
   DCMP + H2O + H+ → DUMP + Ammonium  (cytosol)

2. DCTP deaminase, EC 3.5.4.13
   CTP + H2O + H+ → Ammonium + UTP  (cytosol)
   Genes: k141_3_22

3. RNTR4_2
   Reduced FMN + UTP → DUTP + FMN C17H19N4O9P + H2O  (cytosol)
   Genes: k141_16_24

4. Pyruvate kinase(5), EC 2.7.1.40
   H+ + IDP + Phosphoenolpyruvate → ITP + Pyruvate  (cytosol)
   Genes: k141_53_167

5. RNTR3_2
   CTP + Reduced FMN → DCTP + FMN C17H19N4O9P + H2O  (cytosol)
   Genes: k141_16_24

Genes: k141_3_22, k141_53_167, k141_16_24